One subsystem of Th2_SpecificModel_matlab (HelikarLab/COMO), a genome-scale metabolic model of Homo sapiens: 19 reactions and 14 genes.

- 3-(3-Hydroxy-Phenyl)Propionate + Proton + Nicotinamide Adenine Dinucleotide Phosphate - Reduced + Oxygen → 3-(3-Hydroxy-Phenyl)Propionate Hydroxy Derivative + Water + Nicotinamide Adenine Dinucleotide Phosphate in the cytoplasm. Hydroxylation of 3- (3-Hydroxyphenyl)Propionate (EC 3.1.1.4), no gene assigned. The findings demonstrate that most of the flavonoids studied become glucuronidated on absorption through the jejunum (and ileum), and this occurs after first being deglycosylated in the case of administered natural flavonoid glycosides [49]. The understanding of the biotransformation of flavonoids in the small intestine and the liver and that of their absorbed colonic metabolites is crucial for their bioactivity. The most common routes of metabolism are likely to be oxidation, reduction or hydrolysis, followed by conjugation reactions, or several competing pathways. Conjugation of hydroxyl gro
- 3-(3-Hydroxy-Phenyl)Propionate Hydroxy Derivative + Uridine-5'-Diphosphate-Glucuronate → 3-(3-Hydroxy-Phenyl)Propionate Hydroxy Derivative Glucuronide + Proton + Uridine Diphosphate in the cytoplasm. Glucuronidation of 3- (3-Hydroxyphenyl)Propionate Hydroxy Derivative, no gene assigned. The findings demonstrate that most of the flavonoids studied become glucuronidated on absorption through the jejunum (and ileum), and this occurs after first being deglycosylated in the case of administered natural flavonoid glycosides [49]. The understanding of the biotransformation of flavonoids in the small intestine and the liver and that of their absorbed colonic metabolites is crucial for their bioactivity. The most common routes of metabolism are likely to be oxidation, reduction or hydrolysis, followed by conjugation reactions, or several competing pathways. Conjugation of hydroxyl gro
- 3,4-Dihydroxymandelate + S-Adenosyl-L-Methionine ⇌ 3-Methoxy-4-Hydroxymandelate + S-Adenosyl-L-Homocysteine + Proton in the cytoplasm. Catechol O-Methyltransferase (EC 2.1.1.6), encoded by COMT or LRTOMT.
- Water + Oxygen + L-Tyrosine → 3-(4-Hydroxyphenyl)Pyruvate + Hydrogen Peroxide + Ammonium in the cytoplasm. HMR_6770 (EC 1.4.3.2), encoded by IL4I1.
- 3-(4-Hydroxyphenyl)Pyruvate + Proton + Nicotinamide Adenine Dinucleotide - Reduced → 3-(4-Hydroxyphenyl)Lactate + Nicotinamide Adenine Dinucleotide in the cytoplasm. (R)-4-Hydroxyphenyllactate Dehydrogenase (EC 1.1.1.222, 1.1.1.237), no gene assigned.
- Trans-4-Coumarate + Adenosine Triphosphate + Coenzyme A → Adenosine Monophosphate + P-Coumaroyl Coenzyme A + Diphosphate in the cytoplasm. HMR_6784 (EC 6.2.1.12), no gene assigned.
- Coenzyme A + P-Coumaroyl Coenzyme A + Water + Nicotinamide Adenine Dinucleotide → 4-Hydroxybenzoyl Coenzyme A + Acetyl Coenzyme A + Proton + Nicotinamide Adenine Dinucleotide - Reduced in the cytoplasm. HMR 6785 (EC 2.7.1.-), no gene assigned.
- 4-Hydroxybenzoyl Coenzyme A + Water → 4-Hydroxybenzoate + Coenzyme A + Proton in the cytoplasm. 4-Hydroxybenzoyl Coenzyme A Hydrolase (EC 3.1.2.23), no gene assigned.
- 3,3',5'-Triiodothyronine + 3'-Phosphoadenylyl Sulfate → Proton + Adenosine 3,5-Bismonophosphate + Triiodothyronine Sulfate in the cytoplasm. HMR 6838 (EC 2.8.2.-), encoded by SULT1B1 or SULT1C2 or SULT1A3.
- 3,5-Diiodo-L-Thyronine + 3'-Phosphoadenylyl Sulfate → 3,5-Diiodo-L-Thyronine 4-O-Sulfate + Proton + Adenosine 3,5-Bismonophosphate in the cytoplasm. HMR 6844 (EC 2.8.2.-), encoded by SULT1B1 or SULT1C2 or SULT1A3.
- 3-Monoiodo-L-Thyronine + 3'-Phosphoadenylyl Sulfate → 3-Monoiodo-L-Thyronine 4-O-Sulfate + Proton + Adenosine 3,5-Bismonophosphate in the cytoplasm. HMR 6850 (EC 2.8.2.-), encoded by SULT1B1 or SULT1C2 or SULT1A3.
- 2-Carboxy-2,3-Dihydro-5,6-Dihydroxyindole + L-Dopaquinone ⇌ L-Dopa + L-Dopachromate in the cytoplasm. HMR 6876, no gene assigned.
- Oxygen + L-Phenylalanine → 2-Phenylacetamide + Carbon Dioxide + Water in the cytoplasm. L-Phenylalanine:Oxygen Oxidoreductase (Decarboxylating) (EC 1.11.1.7), encoded by PRDX6 or EPX or PXDN or PXDNL or LPO.
- Adenosine Triphosphate + Coenzyme A + Phenylacetate → Adenosine Monophosphate + Phenylacetyl Coenzyme A + Diphosphate in the cytoplasm. Phenylacetate-CoA ligase (EC 6.2.1.30), no gene assigned.
- L-Glutamine + Phenylacetyl Coenzyme A → Coenzyme A + (2S)-4-Carbamoyl-2-(2-Phenylacetamido)Butanoate in the cytoplasm. Phenylacetyl-CoA:L-glutamine alpha-N-phenylacetyltransferase (EC 2.3.1.14), no gene assigned.
- Adenosine Triphosphate + Coenzyme A + Phenylacetate → Adenosine Monophosphate + Phenylacetyl Coenzyme A + Diphosphate in the mitochondrion. Phenylacetate Coenzyme A Ligase, Mitochondrial, no gene assigned. No evidence found for such reaction, added for resolving deadend. Taken from the cytosolic version of the phenylacetate-CoA ligase reaction.
- 2-Oxoglutarate + L-Phenylalanine ⇌ L-Glutamate + Keto-Phenylpyruvate in the cytoplasm. Phenylalanine transaminase (EC 2.6.1.58), encoded by GOT1.
- Nicotinamide Adenine Dinucleotide + Phenyllactate ⇌ Proton + Nicotinamide Adenine Dinucleotide - Reduced + Keto-Phenylpyruvate in the cytoplasm. Formation of Phenyl-Lactate (EC 1.1.1.28), no gene assigned. L-3-Phenyllactic acid (or PLA) is a chiral aromatic compound involved in phenylalanine metabolism. It is likely produced from phenylpyruvate via the action of lactate dehydrogenase. The D-form of this organic acid is typically derived from bacterial sources while the L-form is almost certainly endogenous. Levels of phenyllactate are normally very low in blood or urine. High levels of PLA in the urine or blood are often indicative of phenylketonuria (PKU) and hyperphenylalaninemia (HPA).
- 2-Oxoglutarate + L-Phenylalanine ⇌ L-Glutamate + Keto-Phenylpyruvate in the mitochondrion. L-Phenylalanine:2-oxoglutarate aminotransferase, mitochondria (EC 2.6.1.58), encoded by TAT or GOT2.

Subsystem: Phenylalanine metabolism